Pathway: Terpenoid backbone biosynthesis - Campylobacter jejuni subsp. jejuni 81116
KEGG pathway cju00900
Organism: Campylobacter jejuni subsp. jejuni 81116 (Prokaryotes > Bacteria > Campylobacterota > Campylobacter)
Projected from a reference pathway through KEGG orthologs, so not all of it need apply to this organism.
Class: Metabolism > Metabolism of terpenoids and polyketides

Terpenoids, also known as isoprenoids, are a large class of natural products consisting of isoprene (C5) units. There are two biosynthetic pathways, the mevalonate pathway and the non-mevalonate pathway or the MEP/DOXP pathway, for the terpenoid building blocks: isopentenyl diphosphate (IPP) and dimethylallyl diphosphate (DMAPP). The action of prenyltransferases then generates higher-order building blocks: geranyl diphosphate (GPP), farsenyl diphosphate (FPP), and geranylgeranyl diphosphate (GGPP), which are the precursors of monoterpenoids (C10), sesquiterpenoids (C15), and diterpenoids (C20), respectively. Condensation of these building blocks gives rise to the precursors of sterols (C30) and carotenoids (C40). The MEP/DOXP pathway is absent in higher animals and fungi, but in green plants the MEP/DOXP and mevalonate pathways co-exist in separate cellular compartments. The MEP/DOXP pathway, operating in the plastids, is responsible for the formation of essential oil monoterpenes and linalyl acetate, some sesquiterpenes, diterpenes, and carotenoids and phytol. The mevalonate pathway, operating in the cytosol, gives rise to triterpenes, sterols, and most sesquiterpenes.

C5 isoprenoid biosynthesis, non-mevalonate pathway (module M00096, partly present)
1) D-Glyceraldehyde 3-phosphate + Pyruvate <=> 1-Deoxy-D-xylulose 5-phosphate. Pyruvate + D-Glyceraldehyde 3-phosphate <=> 1-Deoxy-D-xylulose 5-phosphate + CO2 (R05636, EC 2.2.1.7). Catalysed by 1-deoxy-D-xylulose-5-phosphate synthase: dxs (C8J_0298).
2) 1-Deoxy-D-xylulose 5-phosphate => 2-C-Methyl-D-erythritol 4-phosphate. 2-C-Methyl-D-erythritol 4-phosphate + NADP+ <=> 1-Deoxy-D-xylulose 5-phosphate + NADPH + H+ (R05688, EC 1.1.1.267). Catalysed by 1-deoxy-D-xylulose-5-phosphate reductoisomerase: dxr (C8J_1262).
3) 2-C-Methyl-D-erythritol 4-phosphate => 4-(Cytidine 5'-diphospho)-2-C-methyl-D-erythritol. 2-C-Methyl-D-erythritol 4-phosphate + CTP <=> 4-(Cytidine 5'-diphospho)-2-C-methyl-D-erythritol + Diphosphate (R05633, EC 2.7.7.60). Catalysed by 2-C-methyl-D-erythritol 4-phosphate cytidylyltransferase / 2-C-methyl-D-erythritol 2,4-cyclodiphosphate synthase: C8J_1508.
4) 4-(Cytidine 5'-diphospho)-2-C-methyl-D-erythritol => 2-Phospho-4-(cytidine 5'-diphospho)-2-C-methyl-D-erythritol. 4-(Cytidine 5'-diphospho)-2-C-methyl-D-erythritol + ATP <=> 2-Phospho-4-(cytidine 5'-diphospho)-2-C-methyl-D-erythritol + ADP (R05634, EC 2.7.1.148). Catalysed by 4-diphosphocytidyl-2-C-methyl-D-erythritol kinase: C8J_1045.
5) 2-Phospho-4-(cytidine 5'-diphospho)-2-C-methyl-D-erythritol => 2-C-Methyl-D-erythritol 2,4-cyclodiphosphate. 2-Phospho-4-(cytidine 5'-diphospho)-2-C-methyl-D-erythritol <=> 2-C-Methyl-D-erythritol 2,4-cyclodiphosphate + CMP (R05637, EC 4.6.1.12). Catalysed by 2-C-methyl-D-erythritol 4-phosphate cytidylyltransferase / 2-C-methyl-D-erythritol 2,4-cyclodiphosphate synthase: C8J_1508.
6) 2-C-Methyl-D-erythritol 2,4-cyclodiphosphate => 1-Hydroxy-2-methyl-2-butenyl 4-diphosphate. 2-C-Methyl-D-erythritol 2,4-cyclodiphosphate + 2 Reduced ferredoxin <=> 1-Hydroxy-2-methyl-2-butenyl 4-diphosphate + H2O + 2 Oxidized ferredoxin (R08689, EC 1.17.7.1). Catalysed by (E)-4-hydroxy-3-methylbut-2-enyl-diphosphate synthase: ispG (C8J_0654). Alternatively: 1-Hydroxy-2-methyl-2-butenyl 4-diphosphate + H2O + Oxidized flavodoxin <=> 2-C-Methyl-D-erythritol 2,4-cyclodiphosphate + Reduced flavodoxin (R10859, EC 1.17.7.3). Catalysed by (E)-4-hydroxy-3-methylbut-2-enyl-diphosphate synthase: ispG.
7) 1-Hydroxy-2-methyl-2-butenyl 4-diphosphate => Isopentenyl diphosphate. 1-Hydroxy-2-methyl-2-butenyl 4-diphosphate + 2 Reduced ferredoxin + 2 H+ <=> Isopentenyl diphosphate + 2 Oxidized ferredoxin + H2O (R05884, EC 1.17.7.4). Catalysed by 4-hydroxy-3-methylbut-2-en-1-yl diphosphate reductase: lytB (C8J_0831).
8) Isopentenyl diphosphate <=> Dimethylallyl diphosphate. Reaction R01123. No gene is listed for this step.

C10-C20 isoprenoid biosynthesis, bacteria (module M00364, partly present)
1) Dimethylallyl diphosphate + Isopentenyl diphosphate => Geranyl diphosphate. Dimethylallyl diphosphate + Isopentenyl diphosphate <=> Diphosphate + Geranyl diphosphate (R01658, EC 2.5.1.1). Catalysed by farnesyl diphosphate synthase: ispA (C8J_1546).
2) Geranyl diphosphate + Isopentenyl diphosphate => trans,trans-Farnesyl diphosphate. Geranyl diphosphate + Isopentenyl diphosphate <=> Diphosphate + trans,trans-Farnesyl diphosphate (R02003, EC 2.5.1.10). Catalysed by farnesyl diphosphate synthase: ispA.
3) trans,trans-Farnesyl diphosphate + Isopentenyl diphosphate => Geranylgeranyl diphosphate. trans,trans-Farnesyl diphosphate + Isopentenyl diphosphate <=> Diphosphate + Geranylgeranyl diphosphate (R02061, EC 2.5.1.29). Catalysed by geranylgeranyl diphosphate synthase, type II: ispA.

Further reactions
trans-Anhydromevalonate 5-phosphate => Isopentenyl phosphate. trans-Anhydromevalonate 5-phosphate <=> Isopentenyl phosphate + CO2 (R12895, EC 4.1.1.126). Catalysed by flavin prenyltransferase: C8J_0719.
1-Hydroxy-2-methyl-2-butenyl 4-diphosphate => Dimethylallyl diphosphate. Dimethylallyl diphosphate + 2 Oxidized ferredoxin + H2O <=> 1-Hydroxy-2-methyl-2-butenyl 4-diphosphate + 2 Reduced ferredoxin + 2 H+ (R08210, EC 1.17.7.4). Catalysed by 4-hydroxy-3-methylbut-2-en-1-yl diphosphate reductase: lytB.
trans,trans-Farnesyl diphosphate => di-trans,poly-cis-Undecaprenyl diphosphate. trans,trans-Farnesyl diphosphate + 8 Isopentenyl diphosphate <=> di-trans,poly-cis-Undecaprenyl diphosphate + 8 Diphosphate (R06447, EC 2.5.1.31). Catalysed by undecaprenyl diphosphate synthase: uppS (C8J_0771).
trans,trans-Farnesyl diphosphate => all-trans-Octaprenyl diphosphate. trans,trans-Farnesyl diphosphate + 5 Isopentenyl diphosphate <=> all-trans-Octaprenyl diphosphate + 5 Diphosphate (R09248, EC 2.5.1.90). Catalysed by octaprenyl-diphosphate synthase: C8J_0502.

Compounds on the reference map, across all species
Pyruvate; Acetyl-CoA; D-Glyceraldehyde 3-phosphate; Isopentenyl diphosphate; Dimethylallyl diphosphate; Acetoacetyl-CoA; Geranyl diphosphate; Geranylgeranyl diphosphate; (S)-3-Hydroxy-3-methylglutaryl-CoA; (R)-Mevalonate; trans,trans-Farnesyl diphosphate; Dolichyl diphosphate; (R)-5-Phosphomevalonate; (2E,6E)-Farnesol; (R)-5-Diphosphomevalonate; all-trans-Hexaprenyl diphosphate; cis-1,4-Polyisoprene; 2-trans,6-trans-Farnesal; all-trans-Nonaprenyl diphosphate; all-trans-Octaprenyl diphosphate; all-trans-Heptaprenyl diphosphate; Protein C-terminal S-farnesyl-L-cysteine; di-trans,poly-cis-Undecaprenyl diphosphate; Protein C-terminal S-farnesyl-L-cysteine methyl ester; Phytyl diphosphate; ditrans,polycis-Polyprenyl diphosphate; 2-C-Methyl-D-erythritol 4-phosphate; 4-(Cytidine 5'-diphospho)-2-C-methyl-D-erythritol; 2-Phospho-4-(cytidine 5'-diphospho)-2-C-methyl-D-erythritol; 1-Deoxy-D-xylulose 5-phosphate; 2-C-Methyl-D-erythritol 2,4-cyclodiphosphate; 1-Hydroxy-2-methyl-2-butenyl 4-diphosphate; Isoprene; 2-cis,6-trans-Farnesyl diphosphate; all-trans-Decaprenyl diphosphate; trans,octacis-Decaprenyl diphosphate; Farnesylcysteine; 2-cis,6-cis-Farnesyl diphosphate; tritrans,heptacis-Undecaprenyl diphosphate; trans,polycis-Polyprenyl diphosphate; S-Farnesyl protein; trans,trans-Farnesyl phosphate; Isopentenyl phosphate; (R)-Mevalonate 3-phosphate; (R)-Mevalonate 3,5-bisphosphate
